Pathway: Aminobenzoate degradation - Pantoea sp. PSNIH2
KEGG pathway panp00627
Organism: Pantoea sp. PSNIH2 (Prokaryotes > Bacteria > Enterobacteria > Pantoea)
Projected from a reference pathway through KEGG orthologs, so not all of it need apply to this organism.
Class: Metabolism > Xenobiotics biodegradation and metabolism

Reactions
  Benzoyl phosphate => Benzoate. Benzoyl phosphate + H2O <=> Benzoate + Orthophosphate (R01421, EC 3.6.1.7). Catalysed by acylphosphatase: PSNIH2_10785.
  Phenol => 4-Hydroxybenzoate. 4-Hydroxybenzoate <=> Phenol + CO2 (R01238, EC 4.1.1.61). Catalysed by vanillate/4-hydroxybenzoate decarboxylase subunit C: PSNIH2_08225; flavin prenyltransferase: PSNIH2_04170, PSNIH2_08230; vanillate/4-hydroxybenzoate decarboxylase subunit D: PSNIH2_08220.
